Plant polysaccharide degradation in Salmonella enterica subsp enterica serovar Agona str 20 H 06
Subsystem of AGORA2 Salmonella enterica subsp enterica serovar Agona str 20 H 06, a genome-scale metabolic model of Salmonella enterica subsp enterica serovar Agona str 20 H 06, version 2.01. It holds 6 reactions and 4 genes.

1. UDP-apiose:apigenin 7-O-beta-D-glucoside 2-O-beta-D-apiofuranosyltransferase (ABGAFT)
   Apigenin 7-O-beta-D-glucoside + UDP-apiose <-> Apigenin 7-O-[beta-D-apiosyl-(1->2)-beta-D-glucoside] + H+ + UDP  (cytosol)
   Genes: SA20_RS20600

2. arabinotriose arabinosidase, periplasmatic (ARABASE3epp)
   Arabinotriose + 2 H2O -> 3 L-arabinose  (periplasm)

3. ATP:L-arabinose 1-phosphotransferase (ARABPT)
   L-arabinose + ATP <-> ADP + beta-L-Arabinose 1-phosphate  (cytosol)
   Genes: SA20_RS22805 or WP_000143953.1

4. a-galactosidase (melibiose) (GALS3), EC 3.2.1.22
   H2O + Melibiose -> D-Galactose + D-glucose  (cytosol)
   Genes: SA20_RS15530

5. a-galactosidase (stachyose) (STYSGH), EC 3.2.1.22
   H2O + Stachyose <-> D-Galactose + Raffinose  (cytosol)
   Genes: SA20_RS15530

6. Raffinose galactohydrolase (RAFGH), EC 3.2.1.22
   H2O + Raffinose -> D-Galactose + Sucrose  (cytosol)
   Genes: SA20_RS15530